model_modified (SysBioChalmers/EnzymeConstrained_humanModels), a genome-scale metabolic model of Homo sapiens: subsystems with one or two reactions

Nitrogen metabolism
- CO2 + H2O <-> carbonate in the extracellular. HMR_5407 (EC 4.2.1.1), encoded by CA9 or CA14 or NAE1 or CA5B or CA5A or CA13.

Fatty acid desaturation (odd-chain)
- H+ + heptadecanoyl-CoA + NADPH + O2 -> (10Z)-heptadecenoyl-CoA + 2 H2O + NADP+ in the cytosol. Stearoyl Coenzyme A 9-Desaturase (EC 1.14.19.1), encoded by SCD.
- H+ + heptadecanoyl-CoA + NADPH + O2 -> 9-heptadecenoyl-CoA + 2 H2O + NADP+ in the cytosol. Stearoyl Coenzyme A 9-Desaturase (EC 1.14.19.1), encoded by SCD.

Ascorbate and aldarate metabolism
- dehydroascorbic acid + H+ + NADPH -> ascorbate + NADP+ in the cytosol. HMR_6396, encoded by GLRX2 or GLRX.

Transport, Golgi to lysosome
- L-serine [Golgi apparatus] <-> L-serine [lysosome]. HMR 7432, no gene assigned.

Artificial reactions
- NADP+ [cytosol] + NADPH [nucleus] <-> NADP+ [nucleus] + NADPH [cytosol]. HMR_9725, no gene assigned.